bin_018 (David-Lee86/min-com-choc): 8-amino-7-oxononanoate biosynthesis IV
Organism: an organism or community that the file does not name
5 reactions and 11 genes.

- glutaryl-CoA + a malonyl-[acp] + H+ -> a 3-oxopimeloyl-[acp] + CoA + CO2 in the cytosol. RXN-22027, no gene assigned.
- a 3-oxopimeloyl-[acp] + NADPH + H+ -> a (3R)-3-hydroxypimeloyl-[acp] + NADP+ in the cytosol. RXN-22026, encoded by (bin_018_contig196_7752_8312_-) or (bin_018_contig196_7571_7825_-) or (bin_018_contig180_11972_12703_+).
- a (3R)-3-hydroxypimeloyl-[acp] -> a 2-enoyl-pimeloyl-[acp] + H2O in the cytosol. RXN-22025, encoded by bin_018_contig131_12428_12556_+.
- a 2-enoyl-pimeloyl-[acp] + NADH + H+ -> a pimeloyl-[acp] + NAD+ in the cytosol. RXN-22024, encoded by (bin_018_contig164_18778_19242_-) or (bin_018_contig192_15165_15404_-) or (bin_018_contig192_15428_16015_-) or (bin_018_contig164_19246_19392_-).
- a pimeloyl-[acp] + L-alanine + H+ -> (8S)-8-amino-7-oxononanoate + CO2 + a soluble [acyl-carrier protein] in the cytosol. RXN-11484, encoded by (bin_018_contig17_1555_2370_+) or (bin_018_contig17_2367_2660_+) or (bin_018_contig92_14122_15153_-).

Genes: bin_018_contig164_18778_19242_-, bin_018_contig192_15165_15404_-, bin_018_contig192_15428_16015_-, bin_018_contig164_19246_19392_-, bin_018_contig131_12428_12556_+, bin_018_contig196_7752_8312_-, bin_018_contig196_7571_7825_-, bin_018_contig180_11972_12703_+, bin_018_contig17_1555_2370_+, bin_018_contig17_2367_2660_+, bin_018_contig92_14122_15153_-